One subsystem of ModelinRefCondition_uaagmda_c (bgoli/cbmpy-dev), a genome-scale metabolic model of an organism or community that the file does not name: 19 reactions.
The model file names no subsystems; reactions are grouped by the subsystem or pathway that their identifiers have in BiGG, VMH, KEGG or MetaCyc, so a group may be only a fragment of its pathway.

- alpha-D-Galactose 1-phosphate + UDPglucose <=> UDPgalactose + D-Glucose 1-phosphate in the cytosol. UDPglucose--hexose-1-phosphate uridylyltransferase (EC 2.7.7.12), no gene assigned.
- D-Glucose 1-phosphate <=> D-Glucose 6-phosphate in the cytosol. phosphoglucomutase (EC 5.4.2.2, 5.4.2.5, 5.4.2.8), no gene assigned.
- UDPglucose <=> UDPgalactose in the cytosol. UDPglucose 4-epimerase (EC 5.1.3.2), no gene assigned.
- H+ + NADH + L-Lactaldehyde <=> NAD+ + (S)-Propane-1,2-diol in the cytosol. lacaldehyde reductase (S-propane-1,2-diol forming) (EC 1.1.1.77), no gene assigned.
- ATP + D-Fructose => ADP + H+ + D-Fructose 6-phosphate in the cytosol. D-fructokinase // D-fructose(D-mannose)kinase // fructokinase // fructokinase (phosphorylating) (EC 2.7.1.1, 2.7.1.4), no gene assigned.
- D-Mannose 6-phosphate <=> D-Fructose 6-phosphate in the cytosol. mannose-6-phosphate isomerase (EC 5.3.1.8), no gene assigned.
- alpha-D-Ribose 1-phosphate <=> alpha-D-Ribose 5-phosphate in the cytosol. phosphopentomutase (EC 5.4.2, 5.4.2.2, 5.4.2.7), no gene assigned.
- H2O + 2-Phosphoglycolate => Phosphate + Glycolate in the cytosol. Phosphoglycolate phosphatase (EC 3.1.3.18), no gene assigned.
- D-Mannose 1-phosphate <=> D-Mannose 6-phosphate in the cytosol. phosphomannomutase (EC 5.4.2.8), no gene assigned.
- ATP + Deoxyribose => ADP + H+ + 2-Deoxy-D-ribose 5-phosphate in the cytosol. Deoxyribokinase (EC 2.7.1.15), no gene assigned.
- 2-Deoxy-D-ribose 5-phosphate => Acetaldehyde + Glyceraldehyde 3-phosphate in the cytosol. deoxyribose-phosphate aldolase (EC 4.1.2.4), no gene assigned.
- H+ + NADH + D-Glyceraldehyde <=> NAD+ + Glycerol in the cytosol. alcohol dehydrogenase (glycerol) (EC 1.1.1.21, 1.1.1.72), no gene assigned.
- NAD+ + Glycerol => H+ + NADH + Dihydroxyacetone in the cytosol. Glycerol dehydrogenase (EC 1.1.1.6), no gene assigned.
- ATP + Glycerol => ADP + H+ + Glycerol 3-phosphate in the cytosol. glycerol kinase (EC 2.7.1.30), no gene assigned.
- NAD+ + Glycerol 3-phosphate <=> H+ + NADH + Dihydroxyacetone phosphate in the cytosol. glycerol-3-phosphate dehydrogenase (NAD) (EC 1.1.1.94), no gene assigned.
- ATP + D-Tagatose 6-phosphate => ADP + H+ + D-Tagatose 1,6-biphosphate in the cytosol. Phosphofructokinase (2) (EC 2.7.1.11, 2.7.1.144, 2.7.1.56), no gene assigned.
- H2O + Cytidine => Cytosine + D-Ribose in the cytosol. Cytidine hydrolase (EC 3.2.2.3, 3.2.2.8), no gene assigned.
- ATP + D-Ribose => ADP + H+ + alpha-D-Ribose 5-phosphate in the cytosol. ribokinase (EC 2.7.1.15), no gene assigned.
- H+ + NADH + 2-Hydroxy-3-oxopropanoate <=> NAD+ + (R)-Glycerate in the cytosol. tartronate semialdehyde reductase (EC 1.1.1, 1.1.1.60), no gene assigned.

Subsystem: Alternate Carbon Metabolism